Pathway: Mycolic acid biosynthesis - Buchnera aphidicola USDA (Myzus persicae)
KEGG pathway bapu00074
Organism: Buchnera aphidicola USDA (Myzus persicae) (Prokaryotes > Bacteria > Enterobacteria > Buchnera)
Derived from the reference map by orthology, which does not show that the pathway is active here.
Class: Metabolism > Lipid metabolism

[Reactions]
- Malonyl-CoA + Acyl-carrier protein => Malonyl-[acyl-carrier protein]. Malonyl-CoA + Acyl-carrier protein <=> CoA + Malonyl-[acyl-carrier protein] (R01626, EC 2.3.1.39). Catalysed by [acyl-carrier-protein] S-malonyltransferase: fabd (BUMPUSDA_CDS00246).
- Apo-[acyl-carrier protein] => Acyl-carrier protein. CoA + Apo-[acyl-carrier protein] <=> Adenosine 3',5'-bisphosphate + Acyl-carrier protein (R01625, EC 2.7.8.7). Catalysed by holo-[acyl-carrier protein] synthase: acps (BUMPUSDA_CDS00340).
